iND750 (opencobra/m_model_collection): Glycine and Serine Metabolism
Organism: Saccharomyces cerevisiae S288C
7 reactions and 12 genes.
The model file names no subsystems; reactions are grouped by the subsystem or pathway that their identifiers have in BiGG, VMH, KEGG or MetaCyc, so a group may be only a fragment of its pathway.

1. glycine cleavage system, mitochondrial (GLYCLm), EC 1.4.4.2, 1.8.1.4, 2.1.2.10
   5,6,7,8-Tetrahydrofolate + NAD+ + Glycine → Ammonium + NADH + 5,10-Methylenetetrahydrofolate + CO2  (mitochondria)
   Genes: GCV2 [YMR189W] and LPD1 [YFL018C] and GCV1 [YDR019C] and GCV3 [YAL044C]

2. homoserine dehydrogenase (NADH), irreversible (HSDxi), EC 1.1.1.3
   H+ + NADH + L-Aspartate 4-semialdehyde → NAD+ + L-Homoserine  (cytosol)
   Genes: HOM6 [YJR139C]

3. phosphoglycerate dehydrogenase (PGCD), EC 1.1.1.95
   NAD+ + 3-Phospho-D-glycerate → H+ + NADH + 3-Phosphohydroxypyruvate  (cytosol)
   Genes: SER3 [YER081W] or SER33 [YIL074C]

4. phosphoserine transaminase (PSERT), EC 2.6.1.52
   L-Glutamate + 3-Phosphohydroxypyruvate → O-Phospho-L-serine + 2-Oxoglutarate  (cytosol)
   Genes: SER1 [YOR184W]

5. phosphoserine phosphatase (L-serine) (PSP_L), EC 3.1.3.3
   H2O + O-Phospho-L-serine → L-Serine + Phosphate  (cytosol)
   Genes: SER2 [YGR208W]

6. glycine hydroxymethyltransferase, reversible (GHMT2r), EC 2.1.2.1
   L-Serine + 5,6,7,8-Tetrahydrofolate ⇌ H2O + 5,10-Methylenetetrahydrofolate + Glycine  (cytosol)
   Genes: SHM2 [YLR058C]

7. L-serine deaminase (SERD_L), EC 4.3.1.15, 4.3.1.17, 4.3.1.19
   L-Serine → Pyruvate + Ammonium  (cytosol)
   Genes: CHA1 [YCL064C] or SDL1 [YIL168W]

Genes: SHM2, GCV2, LPD1, GCV1, GCV3, HOM6, SER3, SER33, SER1, SER2, CHA1, SDL1